One subsystem of AGORA2 Corynebacterium ulcerans 809, a genome-scale metabolic model of Corynebacterium ulcerans 809, version 2.01: 4 reactions and 4 genes.

1. Dimethylallyltranstransferase, EC 2.5.1.1
   Dimethylallyl diphosphate + Isopentenyl diphosphate → Geranyl diphosphate + Diphosphate  (cytosol)
   Genes: g.3796.peg.1067 and g.3796.peg.1067 and g.3796.peg.1067 and unknown gene

2. Geranyltranstransferase, EC 2.5.1.10
   Geranyl diphosphate + Isopentenyl diphosphate → Farnesyl diphosphate + Diphosphate  (cytosol)
   Genes: (unknown gene and g.3796.peg.1067 and g.3796.peg.1067 and g.3796.peg.1067) or g.3796.peg.1067

3. Farnesyltranstransferase, EC 2.5.1.29
   Farnesyl diphosphate + Isopentenyl diphosphate → 2-trans,6-trans,10-trans-geranylgeranyl diphosphate(3-) + Diphosphate  (cytosol)
   Genes: g.3796.peg.1067 or g.3796.peg.1203

4. Farnesyltranstransferase (Trans, Trans, Cis-Geranylgeranyl Diphosphate-Generating), EC 2.5.1.-
   Farnesyl diphosphate + Isopentenyl diphosphate → Diphosphate + trans,trans,cis-Geranylgeranyl diphosphate  (cytosol)
   Genes: g.3796.peg.2278 or g.3796.peg.87

Genes: g.3796.peg.1067, g.3796.peg.1203, g.3796.peg.2278, g.3796.peg.87

Subsystem: Cholesterol metabolism